HBEC_with_HMPV_VBOF (MSBIDynamics/HMPV-Host-VBOF): Phenylalanine metabolism
Organism: Homo sapiens
4 reactions and 9 genes.
The model file names no subsystems; reactions are grouped by the subsystem or pathway that their identifiers have in BiGG, VMH, KEGG or MetaCyc, so a group may be only a fragment of its pathway.

reaction | equation | compartment | EC | gene rule | PMID
L-Phenylalanine carboxy-lyase | H+ + L-Phenylalanine → CO2 + Phenethylamine | cytosol | 4.1.1.53, 4.1.1.28 | DDC | -
Phenethylamine oxidase | H2O + O2 + Phenethylamine → Hydrogen peroxide + Ammonium + Phenylacetaldehyde | cytosol | 1.4.3.4, 1.4.3.22, 1.4.3.21, 1.4.3.6 | AOC2 or MAOB or MAOA or AOC1 or AOC2 | -
Aldehyde dehydrogenase (phenylacetaldehyde, NADP) | H2O + NADP+ + Phenylacetaldehyde → 2 H+ + NADPH + Phenylacetic acid | cytosol | 1.2.1.19, 1.2.1.5 | ALDH3B1 or ALDH3B2 or ALDH3A1 or ALDH1A3 | -
Phenylacetyl-CoA:L-glutamine alpha-N-phenylacetyltransferase | L-Glutamine + Phenylacetyl-CoA → CoA + Alpha-N-Phenylacetyl-L-glutamine | cytosol | 2.3.1.14 | - | -